# Phosphatidylethanolamine Biosynthesis PE(20:3(8Z,11Z,14Z)/16:1(9Z)) (PW152328)

Organism: Bos taurus
Category: Metabolic
Propagated by homology from PW016395

## Description
Phosphatidylethanolamines (PE) are a class of phospholipids that incorporate a phosphoric acid headgroup into a diacylglycerol backbone. They are the second most abundant phospholipid in eukaryotic cell membranes, and contrary to phosphatidylcholine, it is concentrated with phosphatidylserine in the cell membrane's inner leaflet. In Homo sapiens, there exist two phosphatidylethanolamine biosynthesis pathways. In the visualization, all enzymes that are dark green in colour are membrane-localized. The first pathway synthesizes phosphatidylethanolamine from ethanolamine via the Kennedy pathway. First, the cytosol-localized enzyme choline/ethanolamine kinase catalyzes the conversion of choline into phosphocholine. Second, choline-phosphate cytidylyltransferase, localized to the endoplasmic reticulum membrane, catalyzes the conversion of phosphocholine to CDP-choline. Last, choline/ethanolaminephosphotransferase catalyzes phosphatidylcholine biosynthesis from CDP-choline. It requires either magnesium or manganese ions as cofactors. Phosphatidylethanolamine is also synthesized from phosphatidylserine at the mitochondrial inner membrane by phosphatidylserine decarboxylase. Phosphatidylserine, itself, is synthesized using a base-exchange reaction with phosphatidylcholine. This reaction is catalyzed by phosphatidylserine synthase which is located in the endoplasmic reticulum membrane.

## Proteins
Ethanolamine-phosphate cytidylyltransferase (PCYT2, Q5EA75)

## Metabolites
Adenosine diphosphate; Adenosine triphosphate; Carbon dioxide; CDP-ethanolamine; Choline; Cytidine monophosphate; Cytidine triphosphate; DG(20:3(8Z,11Z,14Z)/16:1(9Z)/0:0); Ethanolamine; Hydrogen Ion; L-Serine; O-Phosphoethanolamine; PC(20:3(8Z,11Z,14Z)/16:1(9Z)); PE(20:3(8Z,11Z,14Z)/16:1(9Z)); Phosphatidylcholine; PS(20:3(8Z,11Z,14Z)/16:1(9Z)); Pyrophosphate

## Reactions among these elements
1. Ethanolamine + Adenosine triphosphate => O-Phosphoethanolamine + Adenosine diphosphate + Hydrogen Ion; catalyst: Choline/ethanolamine kinase
2. Cytidine triphosphate + O-Phosphoethanolamine => Pyrophosphate + CDP-ethanolamine; catalyst: Ethanolamine-phosphate cytidylyltransferase (PCYT2)
3. CDP-ethanolamine + DG(20:3(8Z,11Z,14Z)/16:1(9Z)/0:0) => Cytidine monophosphate + PE(20:3(8Z,11Z,14Z)/16:1(9Z)); catalyst: Choline/ethanolaminephosphotransferase
4. PC(20:3(8Z,11Z,14Z)/16:1(9Z)) + L-Serine => Choline + PS(20:3(8Z,11Z,14Z)/16:1(9Z)); catalyst: Phosphatidylserine synthase
5. PS(20:3(8Z,11Z,14Z)/16:1(9Z)) => PE(20:3(8Z,11Z,14Z)/16:1(9Z)) + Carbon dioxide; catalyst: Phosphatidylserine decarboxylase